One subsystem of AGORA2 Escherichia coli 5 0588, a genome-scale metabolic model of Escherichia coli 5 0588, version 2.01: 1161 reactions (part 2 of 5).

217. Glucuronate transport in via proton symport AM1c-glucuronide (cyclosporine), periplasmatic
   AM1c-glucuronide (cyclosporine) [periplasm] + H+ [periplasm] -> AM1c-glucuronide (cyclosporine) [cytosol] + H+ [cytosol]

218. N-(4-Hydroxyphenyl)Propanamide Glucuronide (AM5 Glucuronide) diffusion extracellular to periplasm
   N-(4-Hydroxyphenyl)Propanamide Glucuronide (AM5 Glucuronide) [extracellular space] <-> N-(4-Hydroxyphenyl)Propanamide Glucuronide (AM5 Glucuronide) [periplasm]

219. Glucuronate transport in via proton symport N-(4-Hydroxyphenyl)Propanamide Glucuronide (AM5 Glucuronide), periplasmatic
   N-(4-Hydroxyphenyl)Propanamide Glucuronide (AM5 Glucuronide) [periplasm] + H+ [periplasm] -> N-(4-Hydroxyphenyl)Propanamide Glucuronide (AM5 Glucuronide) [cytosol] + H+ [cytosol]

220. beta-glucuronidase reaction product export N-(4-Hydroxyphenyl)Propanamide (AM5), periplasmatic
   N-(4-Hydroxyphenyl)Propanamide (AM5) [cytosol] -> N-(4-Hydroxyphenyl)Propanamide (AM5) [periplasm]

221. N-(4-Hydroxyphenyl)Propanamide (AM5) diffusion extracellular to periplasm
   N-(4-Hydroxyphenyl)Propanamide (AM5) [extracellular space] <-> N-(4-Hydroxyphenyl)Propanamide (AM5) [periplasm]

222. Desmethylnoralfentanil Glucuronide (AM6 Glucuronide) diffusion extracellular to periplasm
   Desmethylnoralfentanil Glucuronide (AM6 Glucuronide) [extracellular space] <-> Desmethylnoralfentanil Glucuronide (AM6 Glucuronide) [periplasm]

223. Glucuronate transport in via proton symport Desmethylnoralfentanil Glucuronide (AM6 Glucuronide), periplasmatic
   Desmethylnoralfentanil Glucuronide (AM6 Glucuronide) [periplasm] + H+ [periplasm] -> Desmethylnoralfentanil Glucuronide (AM6 Glucuronide) [cytosol] + H+ [cytosol]

224. beta-glucuronidase reaction product export Desmethylnoralfentanil (AM6), periplasmatic
   Desmethylnoralfentanil (AM6) [cytosol] -> Desmethylnoralfentanil (AM6) [periplasm]

225. Desmethylnoralfentanil (AM6) diffusion extracellular to periplasm
   Desmethylnoralfentanil (AM6) [extracellular space] <-> Desmethylnoralfentanil (AM6) [periplasm]

226. Carboxylamiodarone Glucuronide (M19) diffusion extracellular to periplasm
   Carboxylamiodarone Glucuronide (M19) [extracellular space] <-> Carboxylamiodarone Glucuronide (M19) [periplasm]

227. Glucuronate transport in via proton symport Carboxylamiodarone Glucuronide (M19), periplasmatic
   Carboxylamiodarone Glucuronide (M19) [periplasm] + H+ [periplasm] -> Carboxylamiodarone Glucuronide (M19) [cytosol] + H+ [cytosol]

228. beta-glucuronidase reaction product export Carboxylamiodarone (M12), periplasmatic
   Carboxylamiodarone (M12) [cytosol] -> Carboxylamiodarone (M12) [periplasm]

229. Carboxylamiodarone (M12) diffusion extracellular to periplasm
   Carboxylamiodarone (M12) [extracellular space] <-> Carboxylamiodarone (M12) [periplasm]

230. Amiodarone Glucuronide (M16) diffusion extracellular to periplasm
   Amiodarone Glucuronide (M16) [extracellular space] <-> Amiodarone Glucuronide (M16) [periplasm]

231. Glucuronate transport in via proton symport Amiodarone Glucuronide (M16), periplasmatic
   Amiodarone Glucuronide (M16) [periplasm] + H+ [periplasm] -> Amiodarone Glucuronide (M16) [cytosol] + H+ [cytosol]

232. beta-glucuronidase reaction product export Amiodarone, periplasmatic
   Amiodarone [cytosol] -> Amiodarone [periplasm]

233. Amiodarone diffusion extracellular to periplasm
   Amiodarone [extracellular space] <-> Amiodarone [periplasm]

234. Amantadine M6 Glucuronide diffusion extracellular to periplasm
   Amantadine M6 Glucuronide [extracellular space] <-> Amantadine M6 Glucuronide [periplasm]

235. Glucuronate transport in via proton symport Amantadine M6 Glucuronide, periplasmatic
   Amantadine M6 Glucuronide [periplasm] + H+ [periplasm] -> Amantadine M6 Glucuronide [cytosol] + H+ [cytosol]

236. beta-glucuronidase reaction product export Oxidation Product Of M3 M6, periplasmatic
   Oxidation Product Of M3 M6 [cytosol] -> Oxidation Product Of M3 M6 [periplasm]

237. Oxidation Product Of M3 M6 diffusion extracellular to periplasm
   Oxidation Product Of M3 M6 [extracellular space] <-> Oxidation Product Of M3 M6 [periplasm]

238. 4-Aminobenzoylglycine Glucuronide diffusion extracellular to periplasm
   4-Aminobenzoylglycine Glucuronide [extracellular space] <-> 4-Aminobenzoylglycine Glucuronide [periplasm]

239. Glucuronate transport in via proton symport 4-Aminobenzoylglycine Glucuronide, periplasmatic
   4-Aminobenzoylglycine Glucuronide [periplasm] + H+ [periplasm] -> 4-Aminobenzoylglycine Glucuronide [cytosol] + H+ [cytosol]

240. beta-glucuronidase reaction product export 4-Aminobenzoylglycine, periplasmatic
   4-Aminobenzoylglycine [cytosol] -> 4-Aminobenzoylglycine [periplasm]

241. 4-Aminobenzoylglycine diffusion extracellular to periplasm
   4-Aminobenzoylglycine [extracellular space] <-> 4-Aminobenzoylglycine [periplasm]

242. 7-Amino Nitrozepam diffusion extracellular to periplasm
   7-Amino Nitrozepam [extracellular space] <-> 7-Amino Nitrozepam [periplasm]

243. L-arabinose diffusion extracellular to periplasm
   L-arabinose [extracellular space] <-> L-arabinose [periplasm]

244. L-arabinose transport via ABC system, periplasmatic, EC 3.6.3.17
   L-arabinose [periplasm] + ATP [cytosol] + H2O [cytosol] -> ADP [cytosol] + L-arabinose [cytosol] + H+ [cytosol] + phosphate [cytosol]

245. L-arabinose transport via proton symport, periplasmatic
   L-arabinose [periplasm] + H+ [periplasm] <-> L-arabinose [cytosol] + H+ [cytosol]

246. Arbutin diffusion extracellular to periplasm
   Arbutin [extracellular space] <-> Arbutin [periplasm]

247. arbutin transport via PEP:Pyr PTS, periplasmatic
   Arbutin [periplasm] + Phosphoenolpyruvate [cytosol] -> Arbutin 6-phosphate [cytosol] + Pyruvate [cytosol]

248. L-arginine diffusion extracellular to periplasm
   L-arginine [extracellular space] <-> L-arginine [periplasm]

249. Y+Lat2 Utilized Transport, periplasmatic
   L-arginine [periplasm] + Ornithine [cytosol] <-> L-arginine [cytosol] + Ornithine [periplasm]

250. ornithine transport via ABC system, periplasmatic, EC 3.6.3.21
   ATP [cytosol] + H2O [cytosol] + Ornithine [periplasm] -> ADP [cytosol] + H+ [cytosol] + Ornithine [cytosol] + phosphate [cytosol]

251. putrescine/ornithine antiporter, periplasmatic
   Ornithine [cytosol] + Putrescine [periplasm] <-> Ornithine [periplasm] + Putrescine [cytosol]

252. Ornithine diffusion extracellular to periplasm
   Ornithine [extracellular space] <-> Ornithine [periplasm]

253. putrescine excretion (cytosol to extracellular), periplasmatic
   Putrescine [cytosol] -> Putrescine [periplasm]

254. Putrescine-ABC transport, periplasmatic, EC 3.6.3.31
   ATP [cytosol] + H2O [cytosol] + Putrescine [periplasm] -> ADP [cytosol] + H+ [cytosol] + phosphate [cytosol] + Putrescine [cytosol]

255. putrescine transport in via proton symport, periplasmatic
   H+ [periplasm] + Putrescine [periplasm] -> H+ [cytosol] + Putrescine [cytosol]

256. Putrescine diffusion extracellular to periplasm
   Putrescine [extracellular space] <-> Putrescine [periplasm]

257. L-asparagine diffusion extracellular to periplasm
   L-asparagine [extracellular space] <-> L-asparagine [periplasm]

258. L-asparagine reversible transport via proton symport, periplasmatic
   L-asparagine [periplasm] + H+ [periplasm] <-> L-asparagine [cytosol] + H+ [cytosol]

259. arsenite diffusion extracellular to periplasm
   arsenite [extracellular space] <-> arsenite [periplasm]

260. arsenite transport via diffusion, periplasmatic
   arsenite [periplasm] <-> arsenite [cytosol]

261. arsenate diffusion extracellular to periplasm
   arsenate [extracellular space] <-> arsenate [periplasm]

262. Arsenate transport via permease, periplasmatic
   arsenate [periplasm] <-> arsenate [cytosol]

263. L-aspartate diffusion extracellular to periplasm
   L-aspartate [extracellular space] <-> L-aspartate [periplasm]

264. L-aspartate transport via ABC system, periplasmatic, EC 3.6.3.21
   L-aspartate [periplasm] + ATP [cytosol] + H2O [cytosol] -> ADP [cytosol] + L-aspartate [cytosol] + H+ [cytosol] + phosphate [cytosol]

265. Aspartate transport via proton symport (2 H) irreversible, periplasmatic
   L-aspartate [periplasm] + 2 H+ [periplasm] -> L-aspartate [cytosol] + 2 H+ [cytosol]

266. L-asparate transport via proton symport (3 H), periplasmatic
   L-aspartate [periplasm] + 3 H+ [periplasm] -> L-aspartate [cytosol] + 3 H+ [cytosol]

267. beta-glucuronidase reaction product export atorvastatin-acid, periplasmatic
   atorvastatin-acid [cytosol] -> atorvastatin-acid [periplasm]

268. atorvastatin-acid diffusion extracellular to periplasm
   atorvastatin-acid [extracellular space] <-> atorvastatin-acid [periplasm]

269. atorvastatin-acyl-glucuronide / G2 diffusion extracellular to periplasm
   atorvastatin-acyl-glucuronide / G2 [extracellular space] <-> atorvastatin-acyl-glucuronide / G2 [periplasm]

270. Glucuronate transport in via proton symport atorvastatin-acyl-glucuronide / G2, periplasmatic
   atorvastatin-acyl-glucuronide / G2 [periplasm] + H+ [periplasm] -> atorvastatin-acyl-glucuronide / G2 [cytosol] + H+ [cytosol]

271. atorvastatin-ether-glucuronide -G1 diffusion extracellular to periplasm
   atorvastatin-ether-glucuronide -G1 [extracellular space] <-> atorvastatin-ether-glucuronide -G1 [periplasm]

272. Glucuronate transport in via proton symport atorvastatin-ether-glucuronide -G1, periplasmatic
   atorvastatin-ether-glucuronide -G1 [periplasm] + H+ [periplasm] -> atorvastatin-ether-glucuronide -G1 [cytosol] + H+ [cytosol]

273. atorvastatin-lactone-ether-glucuronide / G3 diffusion extracellular to periplasm
   atorvastatin-lactone-ether-glucuronide / G3 [extracellular space] <-> atorvastatin-lactone-ether-glucuronide / G3 [periplasm]

274. Glucuronate transport in via proton symport atorvastatin-lactone-ether-glucuronide / G3, periplasmatic
   atorvastatin-lactone-ether-glucuronide / G3 [periplasm] + H+ [periplasm] -> atorvastatin-lactone-ether-glucuronide / G3 [cytosol] + H+ [cytosol]

275. beta-glucuronidase reaction product export atorvastatin-lactone, periplasmatic
   atorvastatin-lactone [cytosol] -> atorvastatin-lactone [periplasm]

276. atorvastatin-lactone diffusion extracellular to periplasm
   atorvastatin-lactone [extracellular space] <-> atorvastatin-lactone [periplasm]

277. (R)-3-hydroxybutyrate diffusion extracellular to periplasm
   (R)-3-hydroxybutyrate [extracellular space] <-> (R)-3-hydroxybutyrate [periplasm]

278. Transport of (R)-3-hydroxybutanoate [extraorganism-cytosol](passive), periplasmatic
   (R)-3-hydroxybutyrate [periplasm] <-> (R)-3-hydroxybutyrate [cytosol]

279. Bis-(P-Hydroxy-Phenyl)-Pyridyl-2-Methane Glucuronide diffusion extracellular to periplasm
   Bis-(P-Hydroxy-Phenyl)-Pyridyl-2-Methane Glucuronide [extracellular space] <-> Bis-(P-Hydroxy-Phenyl)-Pyridyl-2-Methane Glucuronide [periplasm]

280. Glucuronate transport in via proton symport Bis-(P-Hydroxy-Phenyl)-Pyridyl-2-Methane Glucuronide, periplasmatic
   Bis-(P-Hydroxy-Phenyl)-Pyridyl-2-Methane Glucuronide [periplasm] + H+ [periplasm] -> Bis-(P-Hydroxy-Phenyl)-Pyridyl-2-Methane Glucuronide [cytosol] + H+ [cytosol]

281. beta-glucuronidase reaction product export (Bis-(P-Hydroxyphenyl)-Pyridyl-2-Methane, periplasmatic
   (Bis-(P-Hydroxyphenyl)-Pyridyl-2-Methane [cytosol] -> (Bis-(P-Hydroxyphenyl)-Pyridyl-2-Methane [periplasm]

282. (Bis-(P-Hydroxyphenyl)-Pyridyl-2-Methane diffusion extracellular to periplasm
   (Bis-(P-Hydroxyphenyl)-Pyridyl-2-Methane [extracellular space] <-> (Bis-(P-Hydroxyphenyl)-Pyridyl-2-Methane [periplasm]

283. beta-glucuronidase reaction product export BILR 355, periplasmatic
   BILR 355 [cytosol] -> BILR 355 [periplasm]

284. BILR 355 diffusion extracellular to periplasm
   BILR 355 [extracellular space] <-> BILR 355 [periplasm]

285. BILR M10 diffusion extracellular to periplasm
   BILR M10 [extracellular space] <-> BILR M10 [periplasm]

286. Glucuronate transport in via proton symport BILR M10, periplasmatic
   BILR M10 [periplasm] + H+ [periplasm] -> BILR M10 [cytosol] + H+ [cytosol]

287. BILR M12 diffusion extracellular to periplasm
   BILR M12 [extracellular space] <-> BILR M12 [periplasm]

288. Glucuronate transport in via proton symport BILR M12, periplasmatic
   BILR M12 [periplasm] + H+ [periplasm] -> BILR M12 [cytosol] + H+ [cytosol]

289. beta-glucuronidase reaction product export BILR M14, periplasmatic
   BILR M14 [cytosol] -> BILR M14 [periplasm]

290. BILR M14 diffusion extracellular to periplasm
   BILR M14 [extracellular space] <-> BILR M14 [periplasm]

291. BILR M15 diffusion extracellular to periplasm
   BILR M15 [extracellular space] <-> BILR M15 [periplasm]

292. Glucuronate transport in via proton symport BILR M15, periplasmatic
   BILR M15 [periplasm] + H+ [periplasm] -> BILR M15 [cytosol] + H+ [cytosol]

293. BILR M16 diffusion extracellular to periplasm
   BILR M16 [extracellular space] <-> BILR M16 [periplasm]

294. Glucuronate transport in via proton symport BILR M16, periplasmatic
   BILR M16 [periplasm] + H+ [periplasm] -> BILR M16 [cytosol] + H+ [cytosol]

295. beta-glucuronidase reaction product export BILR M7, periplasmatic
   BILR M7 [cytosol] -> BILR M7 [periplasm]

296. BILR M7 diffusion extracellular to periplasm
   BILR M7 [extracellular space] <-> BILR M7 [periplasm]

297. Bosentan Glucuronide diffusion extracellular to periplasm
   Bosentan Glucuronide [extracellular space] <-> Bosentan Glucuronide [periplasm]

298. Glucuronate transport in via proton symport Bosentan Glucuronide, periplasmatic
   Bosentan Glucuronide [periplasm] + H+ [periplasm] -> Bosentan Glucuronide [cytosol] + H+ [cytosol]

299. beta-glucuronidase reaction product export Bosentan, periplasmatic
   Bosentan [cytosol] -> Bosentan [periplasm]

300. Bosentan diffusion extracellular to periplasm
   Bosentan [extracellular space] <-> Bosentan [periplasm]

301. Biotin diffusion extracellular to periplasm
   Biotin [extracellular space] <-> Biotin [periplasm]

302. Biotin uptake via permease (reversible), periplasmatic
   Biotin [periplasm] <-> Biotin [cytosol]

303. butanesulfonate diffusion extracellular to periplasm
   butanesulfonate [extracellular space] <-> butanesulfonate [periplasm]

304. butanesulfonate transport via ABC system, periplasmatic
   ATP [cytosol] + butanesulfonate [periplasm] + H2O [cytosol] -> ADP [cytosol] + butanesulfonate [cytosol] + H+ [cytosol] + phosphate [cytosol]

305. Benzamide transport via proton symport, periplasm
   Benzamide [periplasm] + H+ [periplasm] <-> Benzamide [cytosol] + H+ [cytosol]

306. Benzoic Acid Glucuronide diffusion extracellular to periplasm
   Benzoic Acid Glucuronide [extracellular space] <-> Benzoic Acid Glucuronide [periplasm]

307. Glucuronate transport in via proton symport Benzoic Acid Glucuronide, periplasmatic
   Benzoic Acid Glucuronide [periplasm] + H+ [periplasm] -> Benzoic Acid Glucuronide [cytosol] + H+ [cytosol]

308. beta-glucuronidase reaction product export Benzoate, periplasmatic
   benzoate [cytosol] -> benzoate [periplasm]

309. benzoate diffusion extracellular to periplasm
   benzoate [extracellular space] <-> benzoate [periplasm]

310. chenodeoxycholate diffusion extracellular to periplasm
   chenodeoxycholate [extracellular space] <-> chenodeoxycholate [periplasm]

311. Bile acid transport, chenodeoxycholate, periplasmatic
   chenodeoxycholate [periplasm] + H+ [periplasm] <-> chenodeoxycholate [cytosol] + H+ [cytosol]

312. calcium(2+) diffusion extracellular to periplasm, EC 3.6.3.8
   calcium(2+) [extracellular space] <-> calcium(2+) [periplasm]

313. Calcium transport via proton antiport, irreversible, periplasmatic
   calcium(2+) [periplasm] + H+ [cytosol] -> calcium(2+) [cytosol] + H+ [periplasm]

314. S-carboxy ibuprofen glucuronide diffusion extracellular to periplasm
   S-carboxy ibuprofen glucuronide [extracellular space] <-> S-carboxy ibuprofen glucuronide [periplasm]

315. Glucuronate transport in via proton symport (in),S-carboxy ibuprofen glucuronide, periplasmatic
   S-carboxy ibuprofen glucuronide [periplasm] + H+ [periplasm] -> S-carboxy ibuprofen glucuronide [cytosol] + H+ [cytosol]

316. beta-glucuronidase reaction product export,S-carboxy ibuprofen, periplasmatic
   S-carboxy ibuprofen [cytosol] -> S-carboxy ibuprofen [periplasm]

317. S-carboxy ibuprofen diffusion extracellular to periplasm
   S-carboxy ibuprofen [extracellular space] <-> S-carboxy ibuprofen [periplasm]

318. Cob(I)alamin diffusion extracellular to periplasm
   Cob(I)alamin [extracellular space] <-> Cob(I)alamin [periplasm]

319. Cob(1)alamin transport via ABC system, periplasmatic, EC 3.6.3.33
   ATP [cytosol] + Cob(I)alamin [periplasm] + H2O [cytosol] -> ADP [cytosol] + Cob(I)alamin [cytosol] + H+ [cytosol] + phosphate [cytosol]

320. Cobalamin secretion, periplasmatic
   Cob(I)alamin [cytosol] -> Cob(I)alamin [periplasm]

321. Cob(II)alamin diffusion extracellular to periplasm
   Cob(II)alamin [extracellular space] <-> Cob(II)alamin [periplasm]

322. Cob(II)alamin transport via ABC system, periplasmatic
   ATP [cytosol] + Cob(II)alamin [periplasm] + H2O [cytosol] -> ADP [cytosol] + Cob(II)alamin [cytosol] + H+ [cytosol] + phosphate [cytosol]

323. Carbamazepine Glucuronide diffusion extracellular to periplasm
   Carbamazepine Glucuronide [extracellular space] <-> Carbamazepine Glucuronide [periplasm]

324. Glucuronate transport in via proton symport Carbamazepine Glucuronide, periplasmatic
   Carbamazepine Glucuronide [periplasm] + H+ [periplasm] -> Carbamazepine Glucuronide [cytosol] + H+ [cytosol]

325. beta-glucuronidase reaction product export Carbamazepine, periplasmatic
   Carbamazepine [cytosol] -> Carbamazepine [periplasm]

326. Carbamazepine diffusion extracellular to periplasm
   Carbamazepine [extracellular space] <-> Carbamazepine [periplasm]

327. cadmium transport out via ABC system, periplasmatic
   ATP [cytosol] + Cadmium [cytosol] + H2O [cytosol] -> ADP [cytosol] + Cadmium [periplasm] + H+ [cytosol] + phosphate [cytosol]

328. Cadmium diffusion extracellular to periplasm
   Cadmium [extracellular space] <-> Cadmium [periplasm]

329. CD6168 Glucuronide diffusion extracellular to periplasm
   CD6168 Glucuronide [extracellular space] <-> CD6168 Glucuronide [periplasm]

330. Glucuronate transport in via proton symport CD6168 Glucuronide, periplasmatic
   CD6168 Glucuronide [periplasm] + H+ [periplasm] -> CD6168 Glucuronide [cytosol] + H+ [cytosol]

331. beta-glucuronidase reaction product export CD6168, periplasmatic
   CD6168 [cytosol] -> CD6168 [periplasm]

332. CD6168 diffusion extracellular to periplasm
   CD6168 [extracellular space] <-> CD6168 [periplasm]

333. cellobiose diffusion extracellular to periplasm
   cellobiose [extracellular space] <-> cellobiose [periplasm]

334. cellobiose transport via PEPPyr PTS, periplasmatic
   cellobiose [periplasm] + Phosphoenolpyruvate [cytosol] -> 6-Phospho-beta-D-glucosyl-(1,4)-D-glucose [cytosol] + Pyruvate [cytosol]

335. L-cysteinylglycine diffusion extracellular to periplasm
   L-cysteinylglycine [extracellular space] <-> L-cysteinylglycine [periplasm]

336. L-cysteinylglycine transport via ABC system, periplasmatic
   ATP [cytosol] + L-cysteinylglycine [periplasm] + H2O [cytosol] -> ADP [cytosol] + L-cysteinylglycine [cytosol] + H+ [cytosol] + phosphate [cytosol]

337. Chloramphenicol 3-Glucuronide diffusion extracellular to periplasm
   Chloramphenicol 3-Glucuronide [extracellular space] <-> Chloramphenicol 3-Glucuronide [periplasm]

338. Glucuronate transport in via proton symport Chloramphenicol 3-Glucuronide, periplasmatic
   Chloramphenicol 3-Glucuronide [periplasm] + H+ [periplasm] -> Chloramphenicol 3-Glucuronide [cytosol] + H+ [cytosol]

339. beta-glucuronidase reaction product export Chloramphenicol, periplasmatic
   Chloramphenicol [cytosol] -> Chloramphenicol [periplasm]

340. Chloramphenicol diffusion extracellular to periplasm
   Chloramphenicol [extracellular space] <-> Chloramphenicol [periplasm]

341. Cholate diffusion extracellular to periplasm
   Cholate [extracellular space] <-> Cholate [periplasm]

342. Bile acid transport, cholate, periplasmatic
   Cholate [periplasm] + H+ [periplasm] <-> Cholate [cytosol] + H+ [cytosol]

343. Choline diffusion extracellular to periplasm
   Choline [extracellular space] <-> Choline [periplasm]

344. choline transport via proton symport, reversible, periplasmatic
   Choline [periplasm] + H+ [periplasm] <-> Choline [cytosol] + H+ [cytosol]

345. Citrate diffusion extracellular to periplasm
   Citrate [extracellular space] <-> Citrate [periplasm]

346. Citrate transport via succinate antiport, periplasmatic
   Citrate [periplasm] + Succinate [cytosol] <-> Citrate [cytosol] + Succinate [periplasm]

347. succinate transport via proton symport (2 H), periplasmatic
   2 H+ [periplasm] + Succinate [periplasm] -> 2 H+ [cytosol] + Succinate [cytosol]

348. Succinate transport via diffusion, periplasmatic
   Succinate [cytosol] <-> Succinate [periplasm]

349. Succintate transport via proton symport (3 H), periplasmatic
   3 H+ [periplasm] + Succinate [periplasm] -> 3 H+ [cytosol] + Succinate [cytosol]

350. Succinate diffusion extracellular to periplasm
   Succinate [extracellular space] <-> Succinate [periplasm]

351. Carboxycelecoxib Glucuronide diffusion extracellular to periplasm
   Carboxycelecoxib Glucuronide [extracellular space] <-> Carboxycelecoxib Glucuronide [periplasm]

352. Glucuronate transport in via proton symport Carboxycelecoxib Glucuronide, periplasmatic
   Carboxycelecoxib Glucuronide [periplasm] + H+ [periplasm] -> Carboxycelecoxib Glucuronide [cytosol] + H+ [cytosol]

353. beta-glucuronidase reaction product export Carboxycelecoxib, periplasmatic
   Carboxycelecoxib [cytosol] -> Carboxycelecoxib [periplasm]

354. Carboxycelecoxib diffusion extracellular to periplasm
   Carboxycelecoxib [extracellular space] <-> Carboxycelecoxib [periplasm]

355. Celecoxib Glucuronide diffusion extracellular to periplasm
   Celecoxib Glucuronide [extracellular space] <-> Celecoxib Glucuronide [periplasm]

356. Glucuronate transport in via proton symport Celecoxib Glucuronide, periplasmatic
   Celecoxib Glucuronide [periplasm] + H+ [periplasm] -> Celecoxib Glucuronide [cytosol] + H+ [cytosol]

357. beta-glucuronidase reaction product export Celecoxib, periplasmatic
   Celecoxib [cytosol] -> Celecoxib [periplasm]

358. Celecoxib diffusion extracellular to periplasm
   Celecoxib [extracellular space] <-> Celecoxib [periplasm]

359. beta-glucuronidase reaction product export Clopidogrel Carboxylic Acid, periplasmatic
   Clopidogrel Carboxylic Acid [cytosol] -> Clopidogrel Carboxylic Acid [periplasm]

360. Clopidogrel Carboxylic Acid diffusion extracellular to periplasm
   Clopidogrel Carboxylic Acid [extracellular space] <-> Clopidogrel Carboxylic Acid [periplasm]

361. Clopidogrel Acyl-Beta-D-Glucuronide diffusion extracellular to periplasm
   Clopidogrel Acyl-Beta-D-Glucuronide [extracellular space] <-> Clopidogrel Acyl-Beta-D-Glucuronide [periplasm]

362. Glucuronate transport in via proton symport Clopidogrel Acyl-Beta-D-Glucuronide, periplasmatic
   Clopidogrel Acyl-Beta-D-Glucuronide [periplasm] + H+ [periplasm] -> Clopidogrel Acyl-Beta-D-Glucuronide [cytosol] + H+ [cytosol]

363. Chloride diffusion extracellular to periplasm
   Chloride [extracellular space] <-> Chloride [periplasm]

364. Major Facilitator(MFS) TCDB:2.A.1.14.6, periplasmatic
   Chloride [periplasm] <-> Chloride [cytosol]

365. carbon dioxide diffusion extracellular to periplasm
   CO2 [extracellular space] <-> CO2 [periplasm]

366. CO2 Transporter via Diffusion, periplasmatic
   CO2 [periplasm] <-> CO2 [cytosol]

367. Co2+ diffusion extracellular to periplasm
   Co2+ [extracellular space] <-> Co2+ [periplasm]

368. cobalt transport in/out via permease (no H+), periplasmatic
   Co2+ [cytosol] <-> Co2+ [periplasm]

369. L-Carnitine diffusion extracellular to periplasm
   L-Carnitine [extracellular space] <-> L-Carnitine [periplasm]

370. Carnitine/butyrobetaine antiporter, periplasmatic
   L-Carnitine [periplasm] + gamma-butyrobetaine [cytosol] <-> L-Carnitine [cytosol] + gamma-butyrobetaine [periplasm]

371. gamma-butyrobetaine diffusion extracellular to periplasm
   gamma-butyrobetaine [extracellular space] <-> gamma-butyrobetaine [periplasm]

372. beta-glucuronidase reaction product export cerivastatin-M1, periplasmatic
   cerivastatin-M1 [cytosol] -> cerivastatin-M1 [periplasm]

373. cerivastatin-M1 diffusion extracellular to periplasm
   cerivastatin-M1 [extracellular space] <-> cerivastatin-M1 [periplasm]

374. beta-glucuronidase reaction product export cerivastatin-M23, periplasmatic
   cerivastatin-M23 [cytosol] -> cerivastatin-M23 [periplasm]

375. cerivastatin-M23 diffusion extracellular to periplasm
   cerivastatin-M23 [extracellular space] <-> cerivastatin-M23 [periplasm]

376. cytosine diffusion extracellular to periplasm
   cytosine [extracellular space] <-> cytosine [periplasm]

377. cytosine transport in via proton symport, periplasmatic
   cytosine [periplasm] + H+ [periplasm] -> cytosine [cytosol] + H+ [cytosol]

378. crotonobetaine diffusion extracellular to periplasm
   crotonobetaine [extracellular space] <-> crotonobetaine [periplasm]

379. Crotonobetaine transport, periplasmatic
   crotonobetaine [cytosol] -> crotonobetaine [periplasm]

380. Cu2+ diffusion extracellular to periplasm
   Cu2+ [extracellular space] <-> Cu2+ [periplasm]

381. Copper transport via ABC system, periplasmatic
   ATP [cytosol] + Cu2+ [periplasm] + H2O [cytosol] -> ADP [cytosol] + Cu2+ [cytosol] + H+ [cytosol] + phosphate [cytosol]

382. Copper export via ATPase, periplasmatic
   ATP [cytosol] + Cu2+ [cytosol] + H2O [cytosol] -> ADP [cytosol] + Cu2+ [periplasm] + H+ [cytosol] + phosphate [cytosol]

383. cerivastatin-M1-glucuronide diffusion extracellular to periplasm
   cerivastatin-M1-glucuronide [extracellular space] <-> cerivastatin-M1-glucuronide [periplasm]

384. Glucuronate transport in via proton symport cerivastatin-M1-glucuronide, periplasmatic
   cerivastatin-M1-glucuronide [periplasm] + H+ [periplasm] -> cerivastatin-M1-glucuronide [cytosol] + H+ [cytosol]

385. cerivastatin-M23-glucuronide diffusion extracellular to periplasm
   cerivastatin-M23-glucuronide [extracellular space] <-> cerivastatin-M23-glucuronide [periplasm]

386. Glucuronate transport in via proton symport cerivastatin-M23-glucuronide, periplasmatic
   cerivastatin-M23-glucuronide [periplasm] + H+ [periplasm] -> cerivastatin-M23-glucuronide [cytosol] + H+ [cytosol]

387. Cyanate diffusion extracellular to periplasm
   Cyanate [extracellular space] <-> Cyanate [periplasm]

388. Cyanate transport via proton symport, periplasmatic
   Cyanate [periplasm] + H+ [periplasm] -> Cyanate [cytosol] + H+ [cytosol]

389. Cytidine diffusion extracellular to periplasm
   Cytidine [extracellular space] <-> Cytidine [periplasm]

390. cytidine transport in via proton symport, periplasmatic
   Cytidine [periplasm] + H+ [periplasm] -> Cytidine [cytosol] + H+ [cytosol]

391. Cytidine Transport in via Sodium Symport, periplasmatic
   Cytidine [periplasm] + Sodium [periplasm] -> Cytidine [cytosol] + Sodium [cytosol]

392. Clonazepam diffusion extracellular to periplasm
   Clonazepam [extracellular space] <-> Clonazepam [periplasm]

393. Deaminated Amiodarone Glucuronide (M14) diffusion extracellular to periplasm
   Deaminated Amiodarone Glucuronide (M14) [extracellular space] <-> Deaminated Amiodarone Glucuronide (M14) [periplasm]

394. Glucuronate transport in via proton symport Deaminated Amiodarone Glucuronide (M14), periplasmatic
   Deaminated Amiodarone Glucuronide (M14) [periplasm] + H+ [periplasm] -> Deaminated Amiodarone Glucuronide (M14) [cytosol] + H+ [cytosol]

395. beta-glucuronidase reaction product export Deaminated Amiodarone (M5), periplasmatic
   Deaminated Amiodarone (M5) [cytosol] -> Deaminated Amiodarone (M5) [periplasm]

396. Deaminated Amiodarone (M5) diffusion extracellular to periplasm
   Deaminated Amiodarone (M5) [extracellular space] <-> Deaminated Amiodarone (M5) [periplasm]

397. 2-deoxyadenosine diffusion extracellular to periplasm
   2-deoxyadenosine [extracellular space] <-> 2-deoxyadenosine [periplasm]

398. deoxyadenosine transport in via proton symport reversible, periplasmatic
   2-deoxyadenosine [periplasm] + H+ [periplasm] <-> 2-deoxyadenosine [cytosol] + H+ [cytosol]

399. Diclofenac Acyl Glucuronide diffusion extracellular to periplasm
   Diclofenac Acyl Glucuronide [extracellular space] <-> Diclofenac Acyl Glucuronide [periplasm]

400. Glucuronate transport in via proton symport Diclofenac Acyl Glucuronide, periplasmatic
   Diclofenac Acyl Glucuronide [periplasm] + H+ [periplasm] -> Diclofenac Acyl Glucuronide [cytosol] + H+ [cytosol]

401. beta-glucuronidase reaction product export Diclofenac, periplasmatic
   Diclofenac [cytosol] -> Diclofenac [periplasm]

402. Diclofenac diffusion extracellular to periplasm
   Diclofenac [extracellular space] <-> Diclofenac [periplasm]

403. deoxycholic acid diffusion extracellular to periplasm
   deoxycholic acid [extracellular space] <-> deoxycholic acid [periplasm]

404. Deoxycytidine diffusion extracellular to periplasm
   Deoxycytidine [extracellular space] <-> Deoxycytidine [periplasm]

405. deoxycytidine transport in via proton symport reversible, periplasmatic
   Deoxycytidine [periplasm] + H+ [periplasm] <-> Deoxycytidine [cytosol] + H+ [cytosol]

406. Di-N-Desethylamiodarone Glucuronide Conjugate (DDEA_Glc)  diffusion extracellular to periplasm
   Di-N-Desethylamiodarone Glucuronide Conjugate (DDEA_Glc) [extracellular space] <-> Di-N-Desethylamiodarone Glucuronide Conjugate (DDEA_Glc) [periplasm]

407. Glucuronate transport in via proton symport Di-N-Desethylamiodarone Glucuronide Conjugate (DDEA_Glc), periplasmatic
   Di-N-Desethylamiodarone Glucuronide Conjugate (DDEA_Glc) [periplasm] + H+ [periplasm] -> Di-N-Desethylamiodarone Glucuronide Conjugate (DDEA_Glc) [cytosol] + H+ [cytosol]

408. beta-glucuronidase reaction product export Di-N-Desethylamiodarone (DDEA), periplasmatic
   Di-N-Desethylamiodarone (DDEA) [cytosol] -> Di-N-Desethylamiodarone (DDEA) [periplasm]

409. Di-N-Desethylamiodarone (DDEA)  diffusion extracellular to periplasm
   Di-N-Desethylamiodarone (DDEA) [extracellular space] <-> Di-N-Desethylamiodarone (DDEA) [periplasm]

410. Desmethylastemozole Glucuronide diffusion extracellular to periplasm
   Desmethylastemozole Glucuronide [extracellular space] <-> Desmethylastemozole Glucuronide [periplasm]

411. Glucuronate transport in via proton symport Desmethylastemozole Glucuronide, periplasmatic
   Desmethylastemozole Glucuronide [periplasm] + H+ [periplasm] -> Desmethylastemozole Glucuronide [cytosol] + H+ [cytosol]

412. beta-glucuronidase reaction product export Desmethylastemizole, periplasmatic
   Desmethylastemizole [cytosol] -> Desmethylastemizole [periplasm]

413. Desmethylastemizole diffusion extracellular to periplasm
   Desmethylastemizole [extracellular space] <-> Desmethylastemizole [periplasm]

414. Gemcitabine diffusion extracellular to periplasm
   Gemcitabine [extracellular space] <-> Gemcitabine [periplasm]

415. Cytidine Deaminase (Gemcitabine), periplasmatic
   Gemcitabine + H2O + H+ -> 2,2-Difluorodeoxyuridine + Ammonium  (periplasm)

416. 2,2-Difluorodeoxyuridine diffusion extracellular to periplasm
   2,2-Difluorodeoxyuridine [extracellular space] <-> 2,2-Difluorodeoxyuridine [periplasm]

417. glycochenodeoxycholate diffusion extracellular to periplasm
   glycochenodeoxycholate [extracellular space] <-> glycochenodeoxycholate [periplasm]

418. Deoxyguanosine diffusion extracellular to periplasm
   Deoxyguanosine [extracellular space] <-> Deoxyguanosine [periplasm]

419. deoxyguanosine transport in via proton symport, periplasmatic
   Deoxyguanosine [periplasm] + H+ [periplasm] -> Deoxyguanosine [cytosol] + H+ [cytosol]

420. 5,6-Dihydro-5-fluorouracil diffusion extracellular to periplasm
   5,6-Dihydro-5-fluorouracil [extracellular space] <-> 5,6-Dihydro-5-fluorouracil [periplasm]

421. 5,6-Dihydro 5-Fluoro Uracil Transport via Faciliated Diffusion, periplasmatic
   5,6-Dihydro-5-fluorouracil [periplasm] <-> 5,6-Dihydro-5-fluorouracil [cytosol]

422. 2,3-dihydroxicinnamic acid diffusion extracellular to periplasm
   2,3-dihydroxicinnamic acid [extracellular space] <-> 2,3-dihydroxicinnamic acid [periplasm]

423. 2,3-dihydroxicinnamic acid transport in via proton symport reversible, periplasmatic
   2,3-dihydroxicinnamic acid [periplasm] + H+ [periplasm] <-> 2,3-dihydroxicinnamic acid [cytosol] + H+ [cytosol]

424. 3-(2,3-Dihydroxyphenyl)propanoate diffusion extracellular to periplasm
   3-(2,3-Dihydroxyphenyl)propanoate [extracellular space] <-> 3-(2,3-Dihydroxyphenyl)propanoate [periplasm]

425. 3-(2,3-Dihydroxyphenyl)propanoate transport in via proton symport reversible, periplasmatic
   3-(2,3-Dihydroxyphenyl)propanoate [periplasm] + H+ [periplasm] <-> 3-(2,3-Dihydroxyphenyl)propanoate [cytosol] + H+ [cytosol]

426. Digoxin 16-Glucuronide diffusion extracellular to periplasm
   Digoxin 16-Glucuronide [extracellular space] <-> Digoxin 16-Glucuronide [periplasm]

427. Glucuronate transport in via proton symport Digoxin 16-Glucuronide, periplasmatic
   Digoxin 16-Glucuronide [periplasm] + H+ [periplasm] -> Digoxin 16-Glucuronide [cytosol] + H+ [cytosol]

428. beta-glucuronidase reaction product export Digoxin, periplasmatic
   Digoxin [cytosol] -> Digoxin [periplasm]

429. Digoxin diffusion extracellular to periplasm
   Digoxin [extracellular space] <-> Digoxin [periplasm]

430. Deoxyinosine diffusion extracellular to periplasm
   Deoxyinosine [extracellular space] <-> Deoxyinosine [periplasm]

431. deoxyinosine transport in via proton symport, periplasmatic
   Deoxyinosine [periplasm] + H+ [periplasm] -> Deoxyinosine [cytosol] + H+ [cytosol]

432. Deleobuvir Glucuronide diffusion extracellular to periplasm
   Deleobuvir Glucuronide [extracellular space] <-> Deleobuvir Glucuronide [periplasm]

433. Glucuronate transport in via proton symport Deleobuvir Glucuronide, periplasmatic
   Deleobuvir Glucuronide [periplasm] + H+ [periplasm] -> Deleobuvir Glucuronide [cytosol] + H+ [cytosol]

434. beta-glucuronidase reaction product export Deleobuvir, periplasmatic
   Deleobuvir [cytosol] -> Deleobuvir [periplasm]

435. Deleobuvir diffusion extracellular to periplasm
   Deleobuvir [extracellular space] <-> Deleobuvir [periplasm]

436. Dimethylamine diffusion extracellular to periplasm
   Dimethylamine [extracellular space] <-> Dimethylamine [periplasm]

437. Dimethylamine transport via proton symport, reversible, periplasmatic
   Dimethylamine [periplasm] + H+ [periplasm] <-> Dimethylamine [cytosol] + H+ [cytosol]

438. Dimethyl sulfoxide diffusion extracellular to periplasm
   Dimethyl sulfoxide [extracellular space] <-> Dimethyl sulfoxide [periplasm]

439. Dimethyl sulfide diffusion extracellular to periplasm
   Dimethyl sulfide [extracellular space] <-> Dimethyl sulfide [periplasm]

440. beta-glucuronidase reaction product export 5-O-Desmethyl Donepezil, periplasmatic
   5-O-Desmethyl Donepezil [cytosol] -> 5-O-Desmethyl Donepezil [periplasm]

441. 5-O-Desmethyl Donepezil diffusion extracellular to periplasm
   5-O-Desmethyl Donepezil [extracellular space] <-> 5-O-Desmethyl Donepezil [periplasm]

442. beta-glucuronidase reaction product export 6-O-Desmethyldonepezil, periplasmatic
   6-O-Desmethyldonepezil [cytosol] -> 6-O-Desmethyldonepezil [periplasm]

443. 6-O-Desmethyldonepezil diffusion extracellular to periplasm
   6-O-Desmethyldonepezil [extracellular space] <-> 6-O-Desmethyldonepezil [periplasm]

444. Donepezil Metabolite M11 diffusion extracellular to periplasm
   Donepezil Metabolite M11 [extracellular space] <-> Donepezil Metabolite M11 [periplasm]

445. Glucuronate transport in via proton symport Donepezil Metabolite M11, periplasmatic
   Donepezil Metabolite M11 [periplasm] + H+ [periplasm] -> Donepezil Metabolite M11 [cytosol] + H+ [cytosol]

446. Donepezil Metabolite M12 diffusion extracellular to periplasm
   Donepezil Metabolite M12 [extracellular space] <-> Donepezil Metabolite M12 [periplasm]

447. Glucuronate transport in via proton symport Donepezil Metabolite M12, periplasmatic
   Donepezil Metabolite M12 [periplasm] + H+ [periplasm] -> Donepezil Metabolite M12 [cytosol] + H+ [cytosol]

448. Donepezil Metabolite M13 diffusion extracellular to periplasm
   Donepezil Metabolite M13 [extracellular space] <-> Donepezil Metabolite M13 [periplasm]

449. Glucuronate transport in via proton symport Donepezil Metabolite M13, periplasmatic
   Donepezil Metabolite M13 [periplasm] + H+ [periplasm] -> Donepezil Metabolite M13 [cytosol] + H+ [cytosol]

450. Donepezil Metabolite M14 diffusion extracellular to periplasm
   Donepezil Metabolite M14 [extracellular space] <-> Donepezil Metabolite M14 [periplasm]

451. Glucuronate transport in via proton symport Donepezil Metabolite M14, periplasmatic
   Donepezil Metabolite M14 [periplasm] + H+ [periplasm] -> Donepezil Metabolite M14 [cytosol] + H+ [cytosol]

452. beta-glucuronidase reaction product export Donepezil Metabolite M9, periplasmatic
   Donepezil Metabolite M9 [cytosol] -> Donepezil Metabolite M9 [periplasm]

453. Donepezil Metabolite M9 diffusion extracellular to periplasm
   Donepezil Metabolite M9 [extracellular space] <-> Donepezil Metabolite M9 [periplasm]

454. Etravarine Dihydroxylated Glucuronide diffusion extracellular to periplasm
   Etravarine Dihydroxylated Glucuronide [extracellular space] <-> Etravarine Dihydroxylated Glucuronide [periplasm]

455. Glucuronate transport in via proton symport Etravarine Dihydroxylated Glucuronide, periplasmatic
   Etravarine Dihydroxylated Glucuronide [periplasm] + H+ [periplasm] -> Etravarine Dihydroxylated Glucuronide [cytosol] + H+ [cytosol]

456. beta-glucuronidase reaction product export Etravarine Dihydroxylated (M4  M5  M6), periplasmatic
   Etravarine Dihydroxylated (M4, M5, M6) [cytosol] -> Etravarine Dihydroxylated (M4, M5, M6) [periplasm]

Subsystem: Transport, periplasmatic